AGORA2 Enterococcus faecium 1231410: Propanoate metabolism
Organism: Enterococcus faecium 1231410
9 reactions and 15 genes.

reaction | equation | compartment | EC | gene rule | PMID
2-Hydroxybutyrate:NAD+ Oxidoreductase | 2-Hydroxybutyrate + NAD+ <-> 2-Oxobutanoate + H+ + NADH | cytosol | 1.1.1.27 | E6A31_RS12500 [WP_002287399.1] or EFTG_RS18605 or EFTG_RS08160 or E6A31_RS06465 [WP_002289717.1] | -
2-Oxobutanoate formate lyase | 2-Oxobutanoate + CoA -> Formate + Propanoyl-CoA | cytosol | 2.3.1.54 | EFTG_RS09225 | -
Phosphate acetyltransferase | phosphate + Propanoyl-CoA -> CoA + Propanoyl phosphate | cytosol | 2.3.1.8 | pta [WP_002287068.1] or EFTG_RS10815 | -
Propionate kinase | ADP + Propanoyl phosphate <-> ATP + Propionate | cytosol | 2.7.2.1 | EFTG_RS15050 or E6A31_RS11830 [WP_002286171.1] | -
S 2 Methyl 3 oxopropanoyl CoA pyruvate carboxyltransferase | (S)-methylmalonyl-CoA(5-) + Pyruvate <-> Oxaloacetate + Propanoyl-CoA | cytosol | - | EFTG_RS08280 or E6A31_RS06345 [WP_002288872.1] | -
Malonyl CoA pyruvate carboxytransferase | Malonyl-CoA + Pyruvate <-> Acetyl-CoA + Oxaloacetate | cytosol | - | EFTG_RS08280 or E6A31_RS06345 [WP_002288872.1] | -
Acetoacetyl Coenzyme A:Acetate Coa-Transferase | Acetoacetate + ATP + CoA -> Acetoacetyl-CoA + AMP + Diphosphate | cytosol | 6.2.1.16 | EFTG_RS08050 and unknown gene | -
ATP:branched-chain-fatty-acid 1-phosphotransferase | ATP + H+ + Isobutyrate, 2-Methylpropanoate <-> 2-Methylpropanoyl phosphate + ADP | cytosol | - | WP_002286872.1 | -
3-Oxopropanoate:NADP+ oxidoreductase (decarboxylating, CoA-acetylating) | CoA + 3-oxopropanoate + NADP+ <-> H+ + Malonyl-CoA + NADPH | cytosol | - | E6A31_RS02070 [WP_002286873.1] or EFTG_RS09990 | -

Genes: E6A31_RS12500, EFTG_RS18605, EFTG_RS08160, E6A31_RS06465, EFTG_RS08050, WP_002286872.1, EFTG_RS08280, E6A31_RS06345, E6A31_RS02070, EFTG_RS09990, EFTG_RS09225, EFTG_RS15050, E6A31_RS11830, pta, EFTG_RS10815